Atrazine degradation in Clostridium acidurici (strain ATCC 7906 / DSM 604 / KCTC 5404 / 9a)
Subsystem of Path2Models BMID000000142559, a genome-scale metabolic model of Clostridium acidurici (strain ATCC 7906 / DSM 604 / KCTC 5404 / 9a). It holds 2 reactions and 1 gene.
The model assigns no subsystems; reactions are grouped by the KEGG pathway of their KEGG reaction, so a group may be only a fragment of its pathway. Arrows are two-way because the pipeline did not curate directions.

- H2O + 4-amino-6-chloro-1,3,5-triazin-2-ol ⇌ 2 H(+) + ammelide + Cl(-) in the intracellular. 4-(ethylamino)-2-hydroxy-6-(isopropylamino)-1,3,5-triazine ethylaminohydrolase (EC 3.5.99.3), encoded by Curi_c04060.
- H(+) + 4-ethylamino-6-isopropylamino-1,3,5-triazin-2-ol + H2O ⇌ N-isopropylammelide + ethylamine in the intracellular. 4-(Ethylamino)-2-hydroxy-6-(isopropylamino)-1,3,5-triazine ethylaminohydrolase (EC 3.5.99.3), encoded by Curi_c04060.